Transport, extracellular in Enterococcus faecalis YI6 1 (part 1 of 2)
Subsystem of AGORA2 Enterococcus faecalis YI6 1, a genome-scale metabolic model of Enterococcus faecalis YI6 1, version 2.01. It holds 176 reactions and 192 genes.

1. 1,5-Diaminopentane (cadaverine) export (15DAPt)
   1,5-Diaminopentane [cytosol] => 1,5-Diaminopentane [extracellular space]

2. 2-Oxobutanoate transport via proton symport, reversible (2OBUTt2r)
   2-Oxobutanoate [extracellular space] + H+ [extracellular space] <=> 2-Oxobutanoate [cytosol] + H+ [cytosol]

3. 4-aminobenzoic acid transport via proton symport (4ABZt2)
   4-Aminobenzoate [extracellular space] + H+ [extracellular space] => 4-Aminobenzoate [cytosol] + H+ [cytosol]

4. 5-Fluorouracil transport via Faciliated Diffusion (5FURAt)
   5-Fluorouracil [extracellular space] <=> 5-Fluorouracil [cytosol]

5. Acetaldehyde Reversible Transport (ACALDt)
   Acetaldehyde [extracellular space] <=> Acetaldehyde [cytosol]
   MetaNetX MNXR95212

6. N-acetylglucosamine transport via proton symport irreversible (ACGAMt2)
   N-acetyl-D-glucosamine [extracellular space] + H+ [extracellular space] => N-acetyl-D-glucosamine [cytosol] + H+ [cytosol]

7. N-Acetyl-D-glucosamine transport via PEP:Pyr PTS (ACGApts), EC 2.7.1.69
   N-acetyl-D-glucosamine [extracellular space] + Phosphoenolpyruvate [cytosol] => N-acetyl-D-glucosamine 6-phosphate(2-) [cytosol] + Pyruvate [cytosol]
   Genes: UMS_RS07055 and (UMS_RS15035 or UMS_RS10620 or UMS_RS15040) and (UMS_RS15040 or UMS_RS15035 or UMS_RS10620) and unknown gene
   MetaNetX MNXR81468

8. Transport of Pyruvate Reversible via Proton Symport (PYRt2r)
   H+ [extracellular space] + Pyruvate [extracellular space] <=> H+ [cytosol] + Pyruvate [cytosol]

9. R acetoin diffusion (ACTNdiff)
   (R)-Acetoin [extracellular space] <=> (R)-Acetoin [cytosol]

10. acetate transporter (ACtr)
   Acetate [extracellular space] <=> Acetate [cytosol]

11. adenine transport in via proton symport (ADEt2)
   Adenine [extracellular space] + H+ [extracellular space] => Adenine [cytosol] + H+ [cytosol]

12. Adenosine Transport Cnt3 (ADNCNT3tc)
   Adenosine [extracellular space] + H+ [extracellular space] <=> Adenosine [cytosol] + H+ [cytosol]
   MetaNetX MNXR491

13. Adenosylcobalamin transport via ABC system (ADOCBLabc)
   Adenosylcobalamin [extracellular space] + ATP [cytosol] + H2O [cytosol] => Adenosylcobalamin [cytosol] + ADP [cytosol] + H+ [cytosol] + phosphate [cytosol]
   Genes: 1158667.3.1526_56.peg or 1158667.3.1527_55.peg
   MetaNetX MNXR79875

14. L-alanyl-L-aspartate transport via ABC system (ALAASPabc)
   L-alanyl-L-aspartate [extracellular space] + ATP [cytosol] + H2O [cytosol] => ADP [cytosol] + L-alanyl-L-aspartate [cytosol] + H+ [cytosol] + phosphate [cytosol]
   Genes: (UMS_RS17395 or UMS_RS07975) or (UMS_RS17385 or UMS_RS07965) or (UMS_RS17400 or UMS_RS07970) or (UMS_RS08790 or UMS_RS04095 or UMS_RS05665 or UMS_RS07950 or UMS_RS07505 or UMS_RS10610 or UMS_RS11970 or UMS_RS17150 or UMS_RS17305)
   MetaNetX MNXR66728

15. L-alanyl-L-glutamine transport via ABC system (ALAGLNabc)
   L-alanyl-L-glutamine [extracellular space] + ATP [cytosol] + H2O [cytosol] => ADP [cytosol] + L-alanyl-L-glutamine [cytosol] + H+ [cytosol] + phosphate [cytosol]
   Genes: (UMS_RS17395 or UMS_RS07975) or (UMS_RS07965 or UMS_RS17385) or (UMS_RS17400 or UMS_RS07970) or (UMS_RS05665 or UMS_RS08790 or UMS_RS04095 or UMS_RS07505 or UMS_RS07950 or UMS_RS10610 or UMS_RS17305 or UMS_RS17150 or UMS_RS11970)
   MetaNetX MNXR66733

16. L-alanyl-L-glutamate transport via ABC system (ALAGLUabc)
   L-alanyl-L-glutamate [extracellular space] + ATP [cytosol] + H2O [cytosol] => ADP [cytosol] + L-alanyl-L-glutamate [cytosol] + H+ [cytosol] + phosphate [cytosol]
   Genes: (UMS_RS07975 or UMS_RS17395) or (UMS_RS07965 or UMS_RS17385) or (UMS_RS07970 or UMS_RS17400) or (UMS_RS07505 or UMS_RS07950 or UMS_RS05665 or UMS_RS04095 or UMS_RS08790 or UMS_RS17305 or UMS_RS17150 or UMS_RS11970 or UMS_RS10610)
   MetaNetX MNXR27782

17. L-alanylglycine transport via ABC system (ALAGLYabc)
   L-alanylglycine [extracellular space] + ATP [cytosol] + H2O [cytosol] => ADP [cytosol] + L-alanylglycine [cytosol] + H+ [cytosol] + phosphate [cytosol]
   Genes: (UMS_RS17395 or UMS_RS07975) or (UMS_RS17385 or UMS_RS07965) or (UMS_RS17400 or UMS_RS07970) or (UMS_RS04095 or UMS_RS08790 or UMS_RS05665 or UMS_RS07505 or UMS_RS07950 or UMS_RS10610 or UMS_RS17150 or UMS_RS11970 or UMS_RS17305)
   MetaNetX MNXR66734

18. L-alanyl-L-histidine transport via ABC system (ALAHISabc)
   L-alanyl-L-histidine [extracellular space] + ATP [cytosol] + H2O [cytosol] => ADP [cytosol] + L-alanyl-L-histidine [cytosol] + H+ [cytosol] + phosphate [cytosol]
   Genes: (UMS_RS07975 or UMS_RS17395) or (UMS_RS07965 or UMS_RS17385) or (UMS_RS07970 or UMS_RS17400) or (UMS_RS17305 or UMS_RS17150 or UMS_RS11970 or UMS_RS10610 or UMS_RS07950 or UMS_RS07505 or UMS_RS05665 or UMS_RS08790 or UMS_RS04095)
   MetaNetX MNXR66735

19. L-alanyl-L-leucine transport via ABC system (ALALEUabc)
   L-alanyl-L-leucine [extracellular space] + ATP [cytosol] + H2O [cytosol] => ADP [cytosol] + L-alanyl-L-leucine [cytosol] + H+ [cytosol] + phosphate [cytosol]
   Genes: (UMS_RS07975 or UMS_RS17395) or (UMS_RS07965 or UMS_RS17385) or (UMS_RS17400 or UMS_RS07970) or (UMS_RS10610 or UMS_RS17150 or UMS_RS11970 or UMS_RS17305 or UMS_RS04095 or UMS_RS08790 or UMS_RS05665 or UMS_RS07505 or UMS_RS07950)
   MetaNetX MNXR66736

20. Transport of Alanine via Pat4 (ALAPAT4te)
   L-alanine [extracellular space] <=> L-alanine [cytosol]
   Genes: 1158667.3.1078.peg

21. L-alanyl-L-threonine transport via ABC system (ALATHRabc)
   L-alanyl-L-threonine [extracellular space] + ATP [cytosol] + H2O [cytosol] => ADP [cytosol] + L-alanyl-L-threonine [cytosol] + H+ [cytosol] + phosphate [cytosol]
   Genes: (UMS_RS07975 or UMS_RS17395) or (UMS_RS07965 or UMS_RS17385) or (UMS_RS07970 or UMS_RS17400) or (UMS_RS17305 or UMS_RS17150 or UMS_RS11970 or UMS_RS10610 or UMS_RS07950 or UMS_RS07505 or UMS_RS05665 or UMS_RS04095 or UMS_RS08790)
   MetaNetX MNXR79909

22. Allatoin transport in via proton symport (ALLTNt2r)
   Allantoin [extracellular space] + H+ [extracellular space] <=> Allantoin [cytosol] + H+ [cytosol]
   Genes: UMS_RS18125 or UMS_RS16925
   MetaNetX MNXR81660

23. arbutin transport via PEP:Pyr PTS (ARBTpts)
   Arbutin [extracellular space] + Phosphoenolpyruvate [cytosol] => Arbutin 6-phosphate [cytosol] + Pyruvate [cytosol]
   Genes: UMS_RS07055 and (UMS_RS06860 or UMS_RS11075 or UMS_RS06465 or UMS_RS16185) and (UMS_RS11075 or UMS_RS06465 or UMS_RS16185 or UMS_RS06860) and (UMS_RS06465 or UMS_RS16185 or UMS_RS11075 or UMS_RS06860) and unknown gene
   MetaNetX MNXR27756

24. L-arabinose transport via ABC system (ARBabc), EC 3.6.3.17
   L-arabinose [extracellular space] + ATP [cytosol] + H2O [cytosol] => ADP [cytosol] + L-arabinose [cytosol] + H+ [cytosol] + phosphate [cytosol]
   Genes: (UMS_RS13345 and UMS_RS13340 and UMS_RS13335) or UMS_RS08105
   MetaNetX MNXR774

25. L-arginine transport via ABC system (ARGabc), EC 3.6.3.21
   L-arginine [extracellular space] + ATP [cytosol] + H2O [cytosol] => ADP [cytosol] + L-arginine [cytosol] + H+ [cytosol] + phosphate [cytosol]
   Genes: 1158667.3.871_30.peg
   MetaNetX MNXR785

26. Y+Lat2 Utilized Transport (r1667)
   L-arginine [extracellular space] + Ornithine [cytosol] <=> L-arginine [cytosol] + Ornithine [extracellular space]
   Genes: 1158667.3.156.peg
   MetaNetX MNXR30738

27. L arginine transport in via proton symport (ARGt2)
   L-arginine [extracellular space] + H+ [extracellular space] => L-arginine [cytosol] + H+ [cytosol]
   MetaNetX MNXR786

28. arsenobetaine transport in via ABC system (ARSENBabc)
   Arsenobetaine [extracellular space] + ATP [cytosol] + H2O [cytosol] => ADP [cytosol] + Arsenobetaine [cytosol] + H+ [cytosol] + phosphate [cytosol]
   Genes: UMS_RS06250 and UMS_RS06250 and UMS_RS06255
   MetaNetX MNXR79898

29. L-asparagine reversible transport via proton symport (ASNt2r)
   L-asparagine [extracellular space] + H+ [extracellular space] <=> L-asparagine [cytosol] + H+ [cytosol]
   MetaNetX MNXR849

30. L-aspartate reversible transport via proton symport (ASPt2r)
   L-aspartate [extracellular space] + H+ [extracellular space] <=> L-aspartate [cytosol] + H+ [cytosol]
   MetaNetX MNXR873

31. Calcium transport via proton antiport, irreversible (CAt4i)
   calcium(2+) [extracellular space] + H+ [cytosol] => calcium(2+) [cytosol] + H+ [extracellular space]
   MetaNetX MNXR1036

32. Cob(1)alamin transport via ABC system (CBL1abc), EC 3.6.3.33
   ATP [cytosol] + Cob(I)alamin [extracellular space] + H2O [cytosol] => ADP [cytosol] + Cob(I)alamin [cytosol] + H+ [cytosol] + phosphate [cytosol]
   Genes: UMS_RS11250 and UMS_RS11255 and UMS_RS11260 and unknown gene
   MetaNetX MNXR81871

33. Cob(II)alamin transport via ABC system (CBL2abc)
   ATP [cytosol] + Cob(II)alamin [extracellular space] + H2O [cytosol] => ADP [cytosol] + Cob(II)alamin [cytosol] + H+ [cytosol] + phosphate [cytosol]
   Genes: UMS_RS11250 and UMS_RS11255 and UMS_RS11260
   MetaNetX MNXR79901

34. cadmium transport out via ABC system (CD2abc1), EC 3.6.3.3, 3.6.3.46
   ATP [cytosol] + Cadmium [cytosol] + H2O [cytosol] => ADP [cytosol] + Cadmium [extracellular space] + H+ [cytosol] + phosphate [cytosol]
   Genes: UMS_RS07280 or UMS_RS06345 or UMS_RS07800 or UMS_RS10405
   MetaNetX MNXR19981

35. cellobiose transport via PEPPyr PTS (CELBpts)
   cellobiose [extracellular space] + Phosphoenolpyruvate [cytosol] => 6-Phospho-beta-D-glucosyl-(1,4)-D-glucose [cytosol] + Pyruvate [cytosol]
   Genes: ((UMS_RS17680 or UMS_RS08495) and (UMS_RS13505 or UMS_RS10710 or UMS_RS07625 or UMS_RS12150 or UMS_RS09280 or UMS_RS08470 or UMS_RS16080 or UMS_RS08500)) or (UMS_RS08490 or UMS_RS11865 or UMS_RS08465 or UMS_RS17690 or UMS_RS09275)
   MetaNetX MNXR66727

36. L-cysteinylglycine transport via ABC system (CGLYabc)
   ATP [cytosol] + L-cysteinylglycine [extracellular space] + H2O [cytosol] => ADP [cytosol] + L-cysteinylglycine [cytosol] + H+ [cytosol] + phosphate [cytosol]
   Genes: (UMS_RS07975 or UMS_RS17395) or (UMS_RS07965 or UMS_RS17385) or (UMS_RS17400 or UMS_RS07970) or (UMS_RS07950 or UMS_RS07505 or UMS_RS05665 or UMS_RS08790 or UMS_RS04095 or UMS_RS17305 or UMS_RS17150 or UMS_RS11970 or UMS_RS10610)
   MetaNetX MNXR1130

37. choline transport via ABC system (CHLabc)
   ATP [cytosol] + Choline [extracellular space] + H2O [cytosol] => ADP [cytosol] + Choline [cytosol] + H+ [cytosol] + phosphate [cytosol]
   Genes: UMS_RS07765 and UMS_RS07750 and UMS_RS07760 and UMS_RS07755
   MetaNetX MNXR1145

38. Choline ABC transport (CHOLabc)
   ATP [cytosol] + Choline sulfate [extracellular space] + H2O [cytosol] => ADP [cytosol] + Choline sulfate [cytosol] + H+ [cytosol] + phosphate [cytosol]
   Genes: UMS_RS07755 and UMS_RS07760 and UMS_RS07750 and UMS_RS07765
   MetaNetX MNXR1157

39. citrate transport in via proton symport (CITt2)
   Citrate [extracellular space] + H+ [extracellular space] => Citrate [cytosol] + H+ [cytosol]

40. CO2 Transporter via Diffusion (CO2t)
   CO2 [extracellular space] <=> CO2 [cytosol]
   MetaNetX MNXR96810

41. cobalt transport in/out via permease (no H+) (COBALTt5)
   Co2+ [cytosol] <=> Co2+ [extracellular space]
   Genes: UMS_RS08340
   MetaNetX MNXR82021

42. L-carnitine transport via ABC system (CRNabc)
   ATP [cytosol] + L-Carnitine [extracellular space] + H2O [cytosol] => ADP [cytosol] + L-Carnitine [cytosol] + H+ [cytosol] + phosphate [cytosol]
   Genes: UMS_RS07765 and UMS_RS07760 and UMS_RS07755 and UMS_RS07750
   MetaNetX MNXR93923

43. cytosine transport in via proton symport (CSNt2)
   cytosine [extracellular space] + H+ [extracellular space] => cytosine [cytosol] + H+ [cytosol]
   Genes: UMS_RS18125

44. Crotono-betaine ABC transport (CTBTabc)
   ATP [cytosol] + crotonobetaine [extracellular space] + H2O [cytosol] => ADP [cytosol] + crotonobetaine [cytosol] + H+ [cytosol] + phosphate [cytosol]
   Genes: UMS_RS06250 and UMS_RS06250 and UMS_RS06255
   MetaNetX MNXR1315

45. L-cysteine reversible transport via proton symport (CYSt2r)
   L-cysteine [extracellular space] + H+ [extracellular space] <=> L-cysteine [cytosol] + H+ [cytosol]

46. Gemcitabine (2,2-difluorodeoxycytidine) Purine nucleoside ABC transporter (DFDCYTDabc)
   ATP [cytosol] + Gemcitabine [extracellular space] + H2O [cytosol] => ADP [cytosol] + Gemcitabine [cytosol] + H+ [cytosol] + phosphate [cytosol]
   Genes: 1158667.3.227_22.peg or 1158667.3.228_22.peg or 1158667.3.229_23.peg or 1158667.3.230_24.peg or 1158667.3.231_25.peg

47. 2,2-Difluorodeoxyuridine export (DFDURIte)
   2,2-Difluorodeoxyuridine [cytosol] => 2,2-Difluorodeoxyuridine [extracellular space]
   Genes: 1158667.3.227_22.peg or 1158667.3.228_22.peg or 1158667.3.229_23.peg or 1158667.3.230_24.peg or 1158667.3.231_25.peg

48. L-Dopa/Dopamine antiport (DOPA34DHPHEt)
   L-dopa [extracellular space] + Dopamine [cytosol] <=> L-dopa [cytosol] + Dopamine [extracellular space]
   Genes: 1158667.3.2181.peg

49. L-Dopa/Dopamine antiport via Na+ and proton (DOPA34DHPHEt6)
   L-dopa [extracellular space] + Dopamine [cytosol] + H+ [cytosol] + Sodium [extracellular space] <=> L-dopa [cytosol] + Dopamine [extracellular space] + H+ [extracellular space] + Sodium [cytosol]
   Genes: 1158667.3.2180.peg

50. Deoxyribose transport via ABC system (DRIBabc)
   ATP [cytosol] + 2-deoxy-D-ribose [extracellular space] + H2O [cytosol] => ADP [cytosol] + 2-deoxy-D-ribose [cytosol] + H+ [cytosol] + phosphate [cytosol]
   Genes: unknown genes and UMS_RS16740 and unknown gene
   MetaNetX MNXR53371

51. Ethanolamine transport in via proton symport (ETHAt2)
   Ethanolamine [extracellular space] + H+ [extracellular space] => Ethanolamine [cytosol] + H+ [cytosol]
   Genes: UMS_RS11160
   MetaNetX MNXR1925

52. ethanol reversible transport via proton symport (ETOHt2r)
   Ethanol [extracellular space] + H+ [extracellular space] <=> Ethanol [cytosol] + H+ [cytosol]

53. 5-fluorocytosine transport via Faciliated Diffusion (FCSNt)
   5-Fluorocytosine [extracellular space] <=> 5-Fluorocytosine [cytosol]

54. iron (II) transport via ABC system (FE2abc)
   ATP [cytosol] + Fe2+ [extracellular space] + H2O [cytosol] => ADP [cytosol] + Fe2+ [cytosol] + H+ [cytosol] + phosphate [cytosol]
   Genes: UMS_RS15445
   MetaNetX MNXR2211

55. iron (III) transport via ABC system (FE3abc), EC 3.6.3.30
   ATP [cytosol] + Fe3+ [extracellular space] + H2O [cytosol] => ADP [cytosol] + Fe3+ [cytosol] + H+ [cytosol] + phosphate [cytosol]
   MetaNetX MNXR2227

56. Ferrichrome transport via ABC module (FECRMabc)
   ATP [cytosol] + Ferrichrome [extracellular space] + H2O [cytosol] => ADP [cytosol] + Ferrichrome [cytosol] + H+ [cytosol] + phosphate [cytosol]
   Genes: (UMS_RS17315 and (UMS_RS17325 or UMS_RS17320) and UMS_RS17310) or unknown genes and UMS_RS04695 and unknown gene)
   MetaNetX MNXR2233

57. Folate Transport by ABCa11 (FOLABCCte)
   ATP [cytosol] + Folate [cytosol] + H2O [cytosol] => ADP [cytosol] + Folate [extracellular space] + H+ [cytosol] + phosphate [cytosol]
   Genes: 1158667.3.917_25.peg

58. Folate secretion (FOLte)
   Folate [cytosol] => Folate [extracellular space]

59. formate transport in via proton symport (FORt2r)
   Formate [extracellular space] + H+ [extracellular space] <=> Formate [cytosol] + H+ [cytosol]
   Genes: UMS_RS17250 or UMS_RS10335
   MetaNetX MNXR2278

60. D-fructose transport via PEP:Pyr PTS (FRUpts)
   D-Fructose [extracellular space] + Phosphoenolpyruvate [cytosol] => D-Fructose 1-phosphate [cytosol] + Pyruvate [cytosol]
   Genes: (UMS_RS10640 or UMS_RS10645 or UMS_RS07085 or UMS_RS10635) and UMS_RS07055 and (UMS_RS07085 or UMS_RS10635 or UMS_RS10645) and unknown gene and (UMS_RS10635 or UMS_RS07085 or UMS_RS10645)
   MetaNetX MNXR82881

61. Transport of D-Fructose via Uniport (FRUt1r)
   D-Fructose [extracellular space] <=> D-Fructose [cytosol]
   MetaNetX MNXR99663

62. Galactitol transport via PEP:Pyr PTS (GALTpts)
   galactitol [extracellular space] + Phosphoenolpyruvate [cytosol] => Galactitol 1-phosphate [cytosol] + Pyruvate [cytosol]
   Genes: unknown genes and UMS_RS07055
   MetaNetX MNXR2532

63. D-galactose transport via ABC system (GALabc), EC 3.6.3.17
   ATP [cytosol] + D-Galactose [extracellular space] + H2O [cytosol] => ADP [cytosol] + D-Galactose [cytosol] + H+ [cytosol] + phosphate [cytosol]
   MetaNetX MNXR50923

64. Galactose Transport (Uniport) (GALt1r)
   D-Galactose [extracellular space] <=> D-Galactose [cytosol]
   MetaNetX MNXR100025

65. D-glucosamine transport via PEP:Pyr PTS (GAMpts)
   D-Glucosamine [extracellular space] + Phosphoenolpyruvate [cytosol] => D-Glucosamine 6-phosphate [cytosol] + Pyruvate [cytosol]
   Genes: unknown gene and UMS_RS07055
   MetaNetX MNXR2545

66. gbbtn[c] ABC transport (GBBTNabc)
   ATP [cytosol] + gamma-butyrobetaine [extracellular space] + H2O [cytosol] => ADP [cytosol] + gamma-butyrobetaine [cytosol] + H+ [cytosol] + phosphate [cytosol]
   Genes: UMS_RS06250 and UMS_RS06255 and UMS_RS06250
   MetaNetX MNXR93926

67. D-gluconate transport via proton symport, reversible (GLCNt2r)
   D-gluconate [extracellular space] + H+ [extracellular space] <=> D-gluconate [cytosol] + H+ [cytosol]
   MetaNetX MNXR2667

68. D-glucose transport via ABC system (GLCabc), EC 3.6.3.17
   ATP [cytosol] + D-glucose [extracellular space] + H2O [cytosol] => ADP [cytosol] + D-glucose [cytosol] + H+ [cytosol] + phosphate [cytosol]
   Genes: (UMS_RS13345 and UMS_RS13335 and UMS_RS13340) or UMS_RS08105
   MetaNetX MNXR93922

69. D-glucose transport via PEP:Pyr PTS (GLCpts)
   D-glucose [extracellular space] + Phosphoenolpyruvate [cytosol] => D-Glucose 6-phosphate [cytosol] + Pyruvate [cytosol]
   Genes: unknown genes and UMS_RS14110) or unknown genes and UMS_RS07055 and unknown gene and UMS_RS14110) or ((UMS_RS03940 or UMS_RS08200) and (UMS_RS08200 or UMS_RS03940))
   MetaNetX MNXR93928

70. L-glutamine transport via ABC system (GLNabc), EC 3.6.3.21
   ATP [cytosol] + L-glutamine [extracellular space] + H2O [cytosol] => ADP [cytosol] + L-glutamine [cytosol] + H+ [cytosol] + phosphate [cytosol]
   Genes: 1158667.3.1558_24.peg
   MetaNetX MNXR2704

71. L-glutamate transport via proton symport, reversible (GLUt2r)
   L-glutamate [extracellular space] + H+ [extracellular space] <=> L-glutamate [cytosol] + H+ [cytosol]
   Genes: UMS_RS15880
   MetaNetX MNXR31615

72. Glycyl-L-asparagine transport via ABC system (GLYASNabc)
   ATP [cytosol] + Glycyl-L-asparagine [extracellular space] + H2O [cytosol] => ADP [cytosol] + Glycyl-L-asparagine [cytosol] + H+ [cytosol] + phosphate [cytosol]
   Genes: (UMS_RS07975 or UMS_RS17395) or (UMS_RS07965 or UMS_RS17385) or (UMS_RS17400 or UMS_RS07970) or (UMS_RS07505 or UMS_RS07950 or UMS_RS08790 or UMS_RS04095 or UMS_RS05665 or UMS_RS17150 or UMS_RS11970 or UMS_RS17305 or UMS_RS10610)
   MetaNetX MNXR66738

73. Glycyl-L-aspartate transport via ABC system (GLYASPabc)
   ATP [cytosol] + Glycyl-L-aspartate [extracellular space] + H2O [cytosol] => ADP [cytosol] + Glycyl-L-aspartate [cytosol] + H+ [cytosol] + phosphate [cytosol]
   Genes: (UMS_RS17395 or UMS_RS07975) or (UMS_RS07965 or UMS_RS17385) or (UMS_RS07970 or UMS_RS17400) or (UMS_RS17150 or UMS_RS11970 or UMS_RS17305 or UMS_RS10610 or UMS_RS07505 or UMS_RS07950 or UMS_RS04095 or UMS_RS08790 or UMS_RS05665)
   MetaNetX MNXR66732

74. Glycine betaine transport via ABC system (GLYBabc)
   ATP [cytosol] + glycine betaine [extracellular space] + H2O [cytosol] => ADP [cytosol] + glycine betaine [cytosol] + H+ [cytosol] + phosphate [cytosol]
   Genes: (UMS_RS06250 and UMS_RS06255 and UMS_RS06250) or UMS_RS06875 or UMS_RS06880 or UMS_RS06255
   MetaNetX MNXR2744

75. Gly-Cys ABC transporter (GLYCYSabc)
   ATP [cytosol] + Gly-Cys [extracellular space] + H2O [cytosol] => ADP [cytosol] + Gly-Cys [cytosol] + H+ [cytosol] + phosphate [cytosol]
   Genes: (UMS_RS17395 or UMS_RS07975) or (UMS_RS07965 or UMS_RS17385) or (UMS_RS07970 or UMS_RS17400) or (UMS_RS04095 or UMS_RS08790 or UMS_RS05665 or UMS_RS07950 or UMS_RS07505 or UMS_RS10610 or UMS_RS17150 or UMS_RS11970 or UMS_RS17305)
   MetaNetX MNXR29608

76. Glycerol Transport via Channel (GLYCt)
   Glycerol [cytosol] <=> Glycerol [extracellular space]
   Genes: UMS_RS12495
   MetaNetX MNXR100343

77. Glycyl-L-glutamine transport via ABC system (GLYGLNabc)
   ATP [cytosol] + Glycyl-L-glutamine [extracellular space] + H2O [cytosol] => ADP [cytosol] + Glycyl-L-glutamine [cytosol] + H+ [cytosol] + phosphate [cytosol]
   Genes: (UMS_RS17395 or UMS_RS07975) or (UMS_RS17385 or UMS_RS07965) or (UMS_RS17400 or UMS_RS07970) or (UMS_RS17150 or UMS_RS11970 or UMS_RS17305 or UMS_RS10610 or UMS_RS07950 or UMS_RS07505 or UMS_RS08790 or UMS_RS04095 or UMS_RS05665)
   MetaNetX MNXR66739

78. Glycyl-L-glutamate transport via ABC system (GLYGLUabc)
   ATP [cytosol] + Glycyl-L-glutamate [extracellular space] + H2O [cytosol] => ADP [cytosol] + Glycyl-L-glutamate [cytosol] + H+ [cytosol] + phosphate [cytosol]
   Genes: (UMS_RS07975 or UMS_RS17395) or (UMS_RS17385 or UMS_RS07965) or (UMS_RS07970 or UMS_RS17400) or (UMS_RS08790 or UMS_RS04095 or UMS_RS05665 or UMS_RS07505 or UMS_RS07950 or UMS_RS10610 or UMS_RS17150 or UMS_RS11970 or UMS_RS17305)
   MetaNetX MNXR66729

79. Transport of Glycylleucine by the Apical Pept1 Amino Acid Transporters (GLYLEUPEPT1tc)
   Glycylleucine [extracellular space] + H+ [extracellular space] => Glycylleucine [cytosol] + H+ [cytosol]
   Genes: (UMS_RS07975 or UMS_RS17395) or (UMS_RS17385 or UMS_RS07965) or (UMS_RS07970 or UMS_RS17400) or (UMS_RS08790 or UMS_RS04095 or UMS_RS05665 or UMS_RS07950 or UMS_RS07505 or UMS_RS10610 or UMS_RS17150 or UMS_RS11970 or UMS_RS17305)
   MetaNetX MNXR100350

80. Glycyl-L-methionine transport via ABC system (GLYMETabc)
   ATP [cytosol] + Glycyl-L-methionine [extracellular space] + H2O [cytosol] => ADP [cytosol] + Glycyl-L-methionine [cytosol] + H+ [cytosol] + phosphate [cytosol]
   Genes: (UMS_RS17395 or UMS_RS07975) or (UMS_RS07965 or UMS_RS17385) or (UMS_RS17400 or UMS_RS07970) or (UMS_RS10610 or UMS_RS11970 or UMS_RS17150 or UMS_RS17305 or UMS_RS04095 or UMS_RS08790 or UMS_RS05665 or UMS_RS07950 or UMS_RS07505)
   MetaNetX MNXR66730

81. Glycyl-L-phenylalanine transport via ABC system (GLYPHEabc)
   ATP [cytosol] + Glycylphenylalanine [extracellular space] + H2O [cytosol] => ADP [cytosol] + Glycylphenylalanine [cytosol] + H+ [cytosol] + phosphate [cytosol]
   Genes: (UMS_RS17395 or UMS_RS07975) or (UMS_RS17385 or UMS_RS07965) or (UMS_RS07970 or UMS_RS17400) or (UMS_RS08790 or UMS_RS04095 or UMS_RS05665 or UMS_RS07950 or UMS_RS07505 or UMS_RS10610 or UMS_RS11970 or UMS_RS17150 or UMS_RS17305)
   MetaNetX MNXR29610